Lipopolysaccharide Biosynthesis / Recycling in Escherichia coli str. K-12 substr. MG1655
Subsystem of EX_rib__D_e8.33-EX_cytd_e15.0Context_Model (extrevaro/e-merlin), a genome-scale metabolic model of Escherichia coli str. K-12 substr. MG1655. It holds 41 reactions and 43 genes.
The model file names no subsystems; reactions are grouped by the subsystem or pathway that their identifiers have in BiGG, VMH, KEGG or MetaCyc, so a group may be only a fragment of its pathway.

- D-Arabinose 5-phosphate + H2O + Phosphoenolpyruvate -> 3-Deoxy-D-manno-octulosonate 8-phosphate + Phosphate in the cytosol. 3-deoxy -D-manno-octulosonic -acid 8-phosphate synthase (EC 2.5.1.55), encoded by kdsA.
- H2O + 3-Deoxy-D-manno-octulosonate 8-phosphate -> 3-Deoxy-D-manno-2-octulosonate + Phosphate in the cytosol. 3-deoxy-manno-octulosonate-8-phosphatase (EC 3.1.3.45), encoded by kdsC.
- CTP C9H12N3O14P3 + 3-Deoxy-D-manno-2-octulosonate -> CMP-3-deoxy-D-manno-octulosonate + Diphosphate in the cytosol. 3-deoxy-manno-octulosonate cytidylyltransferase (EC 2.7.7.38), encoded by kdsB.
- CMP-3-deoxy-D-manno-octulosonate + 2,3,2'3'-Tetrakis(beta-hydroxymyristoyl)-D-glucosaminyl-1,6-beta-D-glucosamine 1,4'-bisphosphate -> CMP C9H12N3O8P + H+ + KDO-lipid IV(A) in the cytosol. 3-deoxy-D-manno-octulosonic acid transferase (EC 2.4.99.12), encoded by waaA.
- CMP-3-deoxy-D-manno-octulosonate + KDO-lipid IV(A) -> CMP C9H12N3O8P + H+ + KDO(2)-lipid IV(A) in the cytosol. 3-deoxy-D-manno-octulosonic acid transferase (EC 2.4.99.13), encoded by waaA.
- Dodecanoyl-ACP (n-C12:0ACP) + KDO(2)-lipid IV(A) -> Acyl carrier protein + KDO(2)-lipid IV(A) with laurate in the cytosol. Endotoxin Synthesis (lauroyl transferase) (EC 2.3.1.241), encoded by lpxL.
- (R)-3-Hydroxytetradecanoyl-[acyl-carrier protein] + UDP-N-acetyl-D-glucosamine <-> Acyl carrier protein + UDP-3-O-(3-hydroxytetradecanoyl)-N-acetylglucosamine in the cytosol. UDP-N-acetylglucosamine acyltransferase (EC 2.3.1.129), encoded by lpxA and acpP.
- H2O + UDP-3-O-(3-hydroxytetradecanoyl)-N-acetylglucosamine -> Acetate + UDP-3-O-(3-hydroxytetradecanoyl)-D-glucosamine in the cytosol. UDP-3-O-acetylglucosamine deacetylase (EC 3.5.1.108), encoded by lpxC.
- (R)-3-Hydroxytetradecanoyl-[acyl-carrier protein] + UDP-3-O-(3-hydroxytetradecanoyl)-D-glucosamine -> Acyl carrier protein + H+ + UDP-2,3-bis(3-hydroxytetradecanoyl)glucosamine in the cytosol. UDP-3-O-(3-hydroxymyristoyl)glucosamine acyltransferase (EC 2.3.1.191), encoded by lpxD.
- 2,3-Bis(3-hydroxytetradecanoyl)-beta-D-glucosaminyl 1-phosphate + UDP-2,3-bis(3-hydroxytetradecanoyl)glucosamine -> H+ + Lipid A Disaccharide + UDP C9H11N2O12P2 in the cytosol. Lipid A disaccaride synthase (EC 2.4.1.182), encoded by lpxB.
- ATP C10H12N5O13P3 + Lipid A Disaccharide -> ADP C10H12N5O10P2 + H+ + 2,3,2'3'-Tetrakis(beta-hydroxymyristoyl)-D-glucosaminyl-1,6-beta-D-glucosamine 1,4'-bisphosphate in the cytosol. Tetraacyldisaccharide 4'kinase (EC 2.7.1.130), encoded by lpxK.
- H2O + UDP-2,3-bis(3-hydroxytetradecanoyl)glucosamine -> 2 H+ + 2,3-Bis(3-hydroxytetradecanoyl)-beta-D-glucosaminyl 1-phosphate + UMP C9H11N2O9P in the cytosol. UDP-sugar hydrolase (EC 3.6.1.54), encoded by lpxH.
- KDO(2)-lipid IV(A) with laurate + Myristoyl-ACP (n-C14:0ACP) -> Acyl carrier protein + KDO(2)-lipid (A) in the cytosol. Endotoxin Synthesis (myristoyl transferase) (EC 2.3.1.243), encoded by lpxM.
- ADP-L-glycero-D-manno-heptose + KDO(2)-lipid (A) -> ADP C10H12N5O10P2 + H+ + Heptosyl-kdo2-lipidA in the cytosol. Heptosyltransferase I (LPS core synthesis) (EC 2.4), encoded by waaC.
- ADP-L-glycero-D-manno-heptose + Heptosyl-kdo2-lipidA -> ADP C10H12N5O10P2 + H+ + Heptosyl-heptosyl-kdo2-lipidA in the cytosol. Heptosyltransferase II (LPS core synthesis) (EC 2), encoded by waaF.
- ATP C10H12N5O13P3 + Heptosyl-heptosyl-kdo2-lipidA -> ADP C10H12N5O10P2 + H+ + Phospho-heptosyl-heptosyl-kdo2-lipidA in the cytosol. LPS heptose kinase I (LPS core synthesis), encoded by waaP.
- ADP-L-glycero-D-manno-heptose + Phospho-heptosyl-heptosyl-kdo2-lipidA -> ADP C10H12N5O10P2 + H+ + Heptosyl-phospho-heptosyl-heptosyl-kdo2-lipidA in the cytosol. Heptosyltransferase III (LPS core synthesis), encoded by waaQ.
- ATP C10H12N5O13P3 + Heptosyl-phospho-heptosyl-heptosyl-kdo2-lipidA -> ADP C10H12N5O10P2 + H+ + Phospho-heptosyl-phospho-heptosyl-heptosyl-kdo2-lipidA in the cytosol. LPS heptose kinase II (LPS core synthesis), encoded by waaY.
- CMP-3-deoxy-D-manno-octulosonate + Phospho-heptosyl-phospho-heptosyl-heptosyl-kdo2-lipidA -> CMP C9H12N3O8P + H+ + Kdo-phospho-heptosyl-phospho-heptosyl-heptosyl-kdo2-lipidA in the cytosol. 3-deoxy-D-manno-octulosonic acid transferase III (LPS core biosynthesis), encoded by waaZ.
- DTDP-L-rhamnose + Kdo-phospho-heptosyl-phospho-heptosyl-heptosyl-kdo2-lipidA -> DTDP C10H13N2O11P2 + H+ + Inner core oligosaccharide lipid A (E coli) in the cytosol. Rhamnosyltransferase I (LPS core biosynthesis), encoded by waaS.
- Inner core oligosaccharide lipid A (E coli) + UDPglucose -> Glucosyl-inner core oligosaccharide lipid A + H+ + UDP C9H11N2O12P2 in the cytosol. Glucosyltransferase I (LPS core synthesis), encoded by waaG.
- Glucosyl-inner core oligosaccharide lipid A + UDPglucose -> Galactosyl-glucosyl-inner core oligosaccharide lipid A + H+ + UDP C9H11N2O12P2 in the cytosol. Galactosyltransferase I (LPS core synthesis), encoded by waaB.
- Galactosyl-glucosyl-inner core oligosaccharide lipid A + UDPglucose -> Glucosyl-galactosyl-glucosyl-inner core oligosaccharide lipid A + H+ + UDP C9H11N2O12P2 in the cytosol. Glucosyltransferase II (LPS core synthesis), encoded by waaO.
- Glucosyl-galactosyl-glucosyl-inner core oligosaccharide lipid A + UDPglucose -> Glucosyl-glucosyl-galactosyl-glucosyl-inner core oligosaccharide lipid A + H+ + UDP C9H11N2O12P2 in the cytosol. Glucosyltransferase III (LPS core synthesis), encoded by waaJ.
- ADP-L-glycero-D-manno-heptose + Glucosyl-glucosyl-galactosyl-glucosyl-inner core oligosaccharide lipid A -> ADP C10H12N5O10P2 + Core oligosaccharide lipid A + H+ in the cytosol. Heptosyltransferase IV (LPS core synthesis) (EC 2.4.1.56), encoded by waaU.
- ATP C10H12N5O13P3 [cytosol] + Core oligosaccharide lipid A [cytosol] + H2O [cytosol] -> ADP C10H12N5O10P2 [cytosol] + Core oligosaccharide lipid A [periplasm] + H+ [cytosol] + Phosphate [cytosol]. Core oligosaccharide lipid A transport via ABC system (periplasm), encoded by msbA.
- ATP C10H12N5O13P3 [cytosol] + Core oligosaccharide lipid A [periplasm] + H2O [cytosol] -> ADP C10H12N5O10P2 [cytosol] + Core oligosaccharide lipid A [extracellular space] + H+ [cytosol] + Phosphate [cytosol]. Core oligosaccharide lipid A transport via ABC system (periplasm to extracellular), encoded by lptC and lptA and lptB and lptF and lptG.
- Core oligosaccharide lipid A + H+ + Hexadecanoate (n-C16:0) -> H2O + Hepta-acylated core oligosaccharide lipid A (E. coli) in the extracellular space. Core oligosaccharide lipid A:hexadecanoate transferase (n-C16:0) (extracellular membrane), encoded by pagP.
- Core oligosaccharide lipid A + Undecaprenyl phosphate-4-amino-4-deoxy-L-arabinose -> 4-Amino-4-deoxy-L-arabinose modified core oligosaccharide lipid A + Undecaprenyl phosphate in the periplasm. 4-amino-4-deoxy-L-arabinotransferase (LPS lipid A modification, periplasmic face of membrane)), encoded by arnT.
- H+ + Hexadecanoate (n-C16:0) + KDO(2)-lipid (A) -> H2O + Hepta-acylated KDO(2)-lipid (A) in the extracellular space. Lipid A:hexadecanoate transferase (n-C16:0) (extracellular membrane), encoded by pagP.
- KDO(2)-lipid (A) + Phosphatidylethanolamine (dihexadec-9enoyl, n-C16:1) -> 1,2-Diacyl-sn-glycerol (dihexadec-9-enoyl, n-C16:1) + Phosphoethanolamine KDO(2)-lipid (A) in the periplasm. Phosphoethanolamine transferase (c-C16:1), encoded by eptB.
- KDO(2)-lipid (A) + Phosphatidylethanolamine (dioctadec-11-enoyl, n-C18:1) -> 1,2-Diacyl-sn-glycerol (dioctadec-11-enoyl, n-C18:1) + Phosphoethanolamine KDO(2)-lipid (A) in the periplasm. Phosphoethanolamine transferase (c-C16:1), encoded by eptB.
- Sedoheptulose 7-phosphate -> D-Glycero-D-manno-heptose 7-phosphate in the cytosol. Sedoheptulose 7-phosphate isomerase (EC 5.3.1.28), encoded by gmhA.
- ATP C10H12N5O13P3 + D-Glycero-D-manno-heptose 7-phosphate -> ADP C10H12N5O10P2 + D-Glycero-D-manno-heptose 1,7-bisphosphate + H+ in the cytosol. D-glycero-D-manno-heptose 7-phosphate kinase, encoded by hldE.
- D-Glycero-D-manno-heptose 1,7-bisphosphate + H2O -> D-Glycero-D-manno-heptose 1-phosphate + Phosphate in the cytosol. D-glycero-D-manno-heptose 1,7-bisphosphate phosphatase, encoded by gmhB.
- ATP C10H12N5O13P3 + D-Glycero-D-manno-heptose 1-phosphate + H+ -> ADP-D-glycero-D-manno-heptose + Diphosphate in the cytosol. D-glycero-D-manno-hepose 1-phosphate adenyltransferase (EC 2.7.7.70), encoded by hldE.
- ADP-D-glycero-D-manno-heptose -> ADP-L-glycero-D-manno-heptose in the cytosol. ADP-D-glycero-D-manno-heptose epimerase (EC 5.1.3.20), encoded by rfaD.
- L-Glutamate + UDP-4-keto-pyranose <-> 2-Oxoglutarate + Uridine 5''-diphospho-{beta}-4-deoxy-4-amino-L-arabinose in the cytosol. UDP-4''-ketopentose:UDP-4-amino-4-deoxy-L-arabinose aminotransferase (EC 2.6.1.87), encoded by arnB.
- Undecaprenyl phosphate + Uridine 5''-diphospho-{beta}-4-deoxy-4-formamido-L-arabinose -> Undecaprenyl phosphate-4-amino-4-formyl-L-arabinose + UDP C9H11N2O12P2 in the cytosol. Undecaprenyl phosphate-L-Ara4FN transferase, encoded by arnC.
- H2O + Undecaprenyl phosphate-4-amino-4-formyl-L-arabinose -> Formate + Undecaprenyl phosphate-4-amino-4-deoxy-L-arabinose in the cytosol. Undecaprenyl phosphate-L-Ara4FN formylase, encoded by arnD.
- Undecaprenyl phosphate-4-amino-4-deoxy-L-arabinose [cytosol] -> Undecaprenyl phosphate-4-amino-4-deoxy-L-arabinose [periplasm]. Transport (cytoplasm to periplasm), encoded by arnF and arnE.

Genes: rfaD, msbA, lptC, lptA, lptB, lptF, lptG, lpxL, lpxM, waaG, waaO, waaB, waaJ, hldE, waaP, gmhB, waaY, waaC, waaF, waaQ, waaU, kdsB, kdsC, kdsA, arnT, lpxB, pagP, waaA, waaZ, eptB, gmhA, lpxK, lpxD, lpxA, acpP, lpxH, waaS, arnB, lpxC, arnF, arnE, arnD, arnC